Membrane Lipid Metabolism in an organism or community that the file does not name
Subsystem of iEC1364_W_unique_saku2 (ivanmm25/FLYCOP_tools), a genome-scale metabolic model of an organism or community that the file does not name. It holds 60 reactions and 15 genes.
The model file names no subsystems; reactions are grouped by the subsystem or pathway that their identifiers have in BiGG, VMH, KEGG or MetaCyc, so a group may be only a fragment of its pathway.

- Flavin adenine dinucleotide oxidized + Stearoyl-CoA (n-C18:0CoA) ⇌ Flavin adenine dinucleotide reduced + Trans-Octadec-2-enoyl-CoA in the cytosol. Acyl-CoA dehydrogenase (octadecanoyl-CoA), encoded by ECW_m0241.
- (S)-3-Hydroxyoctadecanoyl-CoA ⇌ H2O + Trans-Octadec-2-enoyl-CoA in the cytosol. 3-hydroxyacyl-CoA dehydratase (3-hydroxyoctadecanoyl-CoA) (EC 4.2.1.134, 4.2.1.17), encoded by ECW_m4146 or ECW_m2529.
- Octadecenoyl-CoA (n-C18:1CoA) ⇌ Trans-Octadec-2-enoyl-CoA in the cytosol. 3-cis-2-trans-enoyl-CoA isomerase (EC 5.3.3.8), encoded by ECW_m4146.
- Tetradecenoyl-CoA (n-C14:1CoA) ⇌ Trans-Tetradec-2-enoyl-CoA in the cytosol. 3-cis-2-trans-enoyl-CoA isomerase (EC 5.3.3.8), encoded by ECW_m4146.
- Flavin adenine dinucleotide oxidized + Tetradecanoyl-CoA (n-C14:0CoA) ⇌ Flavin adenine dinucleotide reduced + Trans-Tetradec-2-enoyl-CoA in the cytosol. Acyl-CoA dehydrogenase (tetradecanoyl-CoA) (EC 1.3.3.6, 1.3.8.7, 1.3.8.8), encoded by ECW_m0241.
- (S)-3-Hydroxytetradecanoyl-CoA ⇌ H2O + Trans-Tetradec-2-enoyl-CoA in the cytosol. 3-hydroxyacyl-CoA dehydratase (3-hydroxytetradecanoyl-CoA) (EC 4.2.1.17, 4.2.1.74), encoded by ECW_m4146 or ECW_m2529.
- Hexadecenoyl-CoA (n-C16:1CoA) ⇌ Trans-Hexadec-2-enoyl-CoA in the cytosol. 3-cis-2-trans-enoyl-CoA isomerase (EC 5.3.3.8), encoded by ECW_m4146.
- Flavin adenine dinucleotide oxidized + Palmitoyl-CoA (n-C16:0CoA) ⇌ Flavin adenine dinucleotide reduced + Trans-Hexadec-2-enoyl-CoA in the cytosol. Acyl-CoA dehydrogenase (hexadecanoyl-CoA) (EC 1.3.3.6, 1.3.8.7, 1.3.8.8), encoded by ECW_m0241.
- (S)-3-Hydroxyhexadecanoyl-CoA ⇌ H2O + Trans-Hexadec-2-enoyl-CoA in the cytosol. 3-hydroxyacyl-CoA dehydratase (3-hydroxyhexadecanoyl-CoA) (EC 4.2.1.17, 4.2.1.74), encoded by ECW_m4146 or ECW_m2529.
- Hexadecenoyl-CoA (n-C16:1CoA) → Trans-Hexadec-2-enoyl-CoA in the cytosol. 3-cis-2-trans-enoyl-CoA isomerase (EC 5.3.3.8), encoded by ECW_m4146.
- Octadecenoyl-CoA (n-C18:1CoA) → Trans-Octadec-2-enoyl-CoA in the cytosol. 3-cis-2-trans-enoyl-CoA isomerase (EC 5.3.3.8), encoded by ECW_m4146.
- Tetradecenoyl-CoA (n-C14:1CoA) → Trans-Tetradec-2-enoyl-CoA in the cytosol. 3-cis-2-trans-enoyl-CoA isomerase (EC 5.3.3.8), encoded by ECW_m4146.
- Flavin adenine dinucleotide oxidized + Butanoyl-CoA ⇌ Flavin adenine dinucleotide reduced + Crotonoyl-CoA in the cytosol. Acyl-CoA dehydrogenase (butanoyl-CoA) (EC 1.3.3.6, 1.3.8.1, 1.3.8.7), encoded by ECW_m0241.
- (S)-3-Hydroxybutanoyl-CoA ⇌ H2O + Crotonoyl-CoA in the cytosol. 3-hydroxyacyl-CoA dehydratase (3-hydroxybutanoyl-CoA) (EC 4.2.1.150, 4.2.1.17, 4.2.1.55), encoded by ECW_m4146 or ECW_m2529.
- Flavin adenine dinucleotide oxidized + Hexanoyl-CoA (n-C6:0CoA) ⇌ Flavin adenine dinucleotide reduced + Trans-Hex-2-enoyl-CoA in the cytosol. Acyl-CoA dehydrogenase (hexanoyl-CoA) (EC 1.3.99.3), encoded by ECW_m0241.
- (S)-3-Hydroxyhexanoyl-CoA ⇌ H2O + Trans-Hex-2-enoyl-CoA in the cytosol. 3-hydroxyacyl-CoA dehydratase (3-hydroxyhexanoyl-CoA) (EC 4.2.1.17, 4.2.1.74), encoded by ECW_m4146 or ECW_m2529.
- Flavin adenine dinucleotide oxidized + Octanoyl-CoA (n-C8:0CoA) ⇌ Flavin adenine dinucleotide reduced + Trans-Oct-2-enoyl-CoA in the cytosol. Acyl-CoA dehydrogenase (octanoyl-CoA) (EC 1.3.3.6, 1.3.8.7, 1.3.8.8), encoded by ECW_m0241.
- (S)-3-Hydroxyoctanoyl-CoA ⇌ H2O + Trans-Oct-2-enoyl-CoA in the cytosol. 3-hydroxyacyl-CoA dehydratase (3-hydroxyoctanoyl-CoA) (EC 4.2.1.17, 4.2.1.74), encoded by ECW_m4146 or ECW_m2529.
- Flavin adenine dinucleotide oxidized + Decanoyl-CoA (n-C10:0CoA) ⇌ Flavin adenine dinucleotide reduced + Trans-Dec-2-enoyl-CoA in the cytosol. Acyl-CoA dehydrogenase (decanoyl-CoA) (EC 1.3.99.3), encoded by ECW_m0241.
- (S)-3-Hydroxydecanoyl-CoA ⇌ H2O + Trans-Dec-2-enoyl-CoA in the cytosol. 3-hydroxyacyl-CoA dehydratase (3-hydroxydecanoyl-CoA) (EC 4.2.1.17, 4.2.1.74), encoded by ECW_m4146 or ECW_m2529.
- Flavin adenine dinucleotide oxidized + Dodecanoyl-CoA (n-C12:0CoA) ⇌ Flavin adenine dinucleotide reduced + Trans-Dodec-2-enoyl-CoA in the cytosol. Acyl-CoA dehydrogenase (dodecanoyl-CoA) (EC 1.3.3.6, 1.3.8.7, 1.3.8.8), encoded by ECW_m0241.
- (S)-3-Hydroxydodecanoyl-CoA ⇌ H2O + Trans-Dodec-2-enoyl-CoA in the cytosol. 3-hydroxyacyl-CoA dehydratase (3-hydroxydodecanoyl-CoA) (EC 4.2.1.17, 4.2.1.74), encoded by ECW_m4146 or ECW_m2529.
- Acetyl-CoA + Acyl carrier protein ⇌ Coenzyme A + Acetyl-ACP in the cytosol. Acetyl-CoA ACP transacylase (EC 2.3.1.-, 2.3.1.179, 2.3.1.180), encoded by ECW_m1202 and ECW_m1199.
- H+ + Malonyl-[acyl-carrier protein] + Acetyl-ACP → Acetoacetyl-ACP + Acyl carrier protein + CO2 in the cytosol. Beta-ketoacyl-ACP synthase (EC 2.3.1.-, 2.3.1.179, 2.3.1.180), encoded by ECW_m2512 or ECW_m1203.
- Malonyl CoA + Acyl carrier protein ⇌ Coenzyme A + Malonyl-[acyl-carrier protein] in the cytosol. Malonyl-CoA-ACP transacylase (EC 2.3.1.-, 2.3.1.0, 2.3.1.39), encoded by ECW_m1202 and ECW_m1200.
- Acetyl-CoA + H+ + Malonyl-[acyl-carrier protein] → Coenzyme A + Acetoacetyl-ACP + CO2 in the cytosol. Beta-ketoacyl-ACP synthase (2) (EC 2.3.1.180), encoded by ECW_m1199.
- H+ + Malonyl-[acyl-carrier protein] → CO2 + Acetyl-ACP in the cytosol. Malonyl-ACP decarboxylase (EC 2.3.1, 4.1.1.87), encoded by ECW_m2512.
- 2 Acetyl-CoA ⇌ Coenzyme A + Acetoacetyl-CoA in the cytosol. Acetyl-CoA C-acetyltransferase (EC 2.3.1.9), encoded by deleted or ECW_m2530 or ECW_m4145.
- Nicotinamide adenine dinucleotide - reduced + H+ + Acetoacetyl-CoA ⇌ Nicotinamide adenine dinucleotide + (S)-3-Hydroxybutanoyl-CoA in the cytosol. 3-hydroxyacyl-CoA dehydrogenase (acetoacetyl-CoA) (EC 1.1.1.35), encoded by ECW_m4146 or ECW_m2529.
- Nicotinamide adenine dinucleotide + (S)-3-Hydroxybutanoyl-CoA → Nicotinamide adenine dinucleotide - reduced + H+ + Acetoacetyl-CoA in the cytosol. 3-hydroxyacyl-CoA dehydrogenase (acetoacetyl-CoA) (EC 1.1.1.35), encoded by ECW_m4146 or ECW_m2529.
- Coenzyme A + Acetoacetyl-CoA → 2 Acetyl-CoA in the cytosol. 3-ketoacyl-CoA thiolase (EC 2.3.1.9), encoded by ECW_m2530 or ECW_m4145.
- Acetyl-CoA + Butanoyl-CoA ⇌ Coenzyme A + 3-Oxohexanoyl-CoA in the cytosol. Acetyl-CoA C-acyltransferase (butanoyl-CoA) (r) (EC 2.3.1.16, 2.3.1.9), encoded by ECW_m2530 or ECW_m4145.
- Nicotinamide adenine dinucleotide - reduced + H+ + 3-Oxohexanoyl-CoA ⇌ Nicotinamide adenine dinucleotide + (S)-3-Hydroxyhexanoyl-CoA in the cytosol. 3-hydroxyacyl-CoA dehydrogenase (3-oxohexanoyl-CoA) (EC 1.1.1.211, 1.1.1.35), encoded by ECW_m4146 or ECW_m2529.
- Nicotinamide adenine dinucleotide + (S)-3-Hydroxyhexanoyl-CoA → Nicotinamide adenine dinucleotide - reduced + H+ + 3-Oxohexanoyl-CoA in the cytosol. 3-hydroxyacyl-CoA dehydrogenase (3-oxohexanoyl-CoA) (EC 1.1.1.211, 1.1.1.35), encoded by ECW_m4146 or ECW_m2529.
- Coenzyme A + 3-Oxohexanoyl-CoA → Acetyl-CoA + Butanoyl-CoA in the cytosol. 3-ketoacyl-CoA thiolase, encoded by ECW_m4145 or ECW_m2530.
- Acetyl-CoA + Hexanoyl-CoA (n-C6:0CoA) ⇌ Coenzyme A + 3-Oxooctanoyl-CoA in the cytosol. Acetyl-CoA C-acyltransferase (hexanoyl-CoA) (r) (EC 2.3.1.9), encoded by ECW_m2530 or ECW_m4145.
- Nicotinamide adenine dinucleotide - reduced + H+ + 3-Oxooctanoyl-CoA ⇌ Nicotinamide adenine dinucleotide + (S)-3-Hydroxyoctanoyl-CoA in the cytosol. 3-hydroxyacyl-CoA dehydrogenase (3-oxooctanoyl-CoA) (EC 1.1.1.211, 1.1.1.35), encoded by ECW_m4146 or ECW_m2529.
- Nicotinamide adenine dinucleotide + (S)-3-Hydroxyoctanoyl-CoA → Nicotinamide adenine dinucleotide - reduced + H+ + 3-Oxooctanoyl-CoA in the cytosol. 3-hydroxyacyl-CoA dehydrogenase (3-oxooctanoyl-CoA) (EC 1.1.1.211, 1.1.1.35), encoded by ECW_m2529 or ECW_m4146.
- Coenzyme A + 3-Oxooctanoyl-CoA → Acetyl-CoA + Hexanoyl-CoA (n-C6:0CoA) in the cytosol. 3-ketoacyl-CoA thiolase, encoded by ECW_m2530 or ECW_m4145.
- Acetyl-CoA + Octanoyl-CoA (n-C8:0CoA) ⇌ Coenzyme A + 3-Oxodecanoyl-CoA in the cytosol. Acetyl-CoA C-acyltransferase (octanoyl-CoA) (r) (EC 2.3.1.16, 2.3.1.9), encoded by ECW_m2530 or ECW_m4145.
- Nicotinamide adenine dinucleotide - reduced + H+ + 3-Oxodecanoyl-CoA ⇌ Nicotinamide adenine dinucleotide + (S)-3-Hydroxydecanoyl-CoA in the cytosol. 3-hydroxyacyl-CoA dehydrogenase (3-oxodecanoyl-CoA) (EC 1.1.1.211, 1.1.1.35), encoded by ECW_m4146 or ECW_m2529.
- Nicotinamide adenine dinucleotide + (S)-3-Hydroxydecanoyl-CoA → Nicotinamide adenine dinucleotide - reduced + H+ + 3-Oxodecanoyl-CoA in the cytosol. 3-hydroxyacyl-CoA dehydrogenase (3-oxodecanoyl-CoA) (EC 1.1.1.211, 1.1.1.35), encoded by ECW_m4146 or ECW_m2529.
- Coenzyme A + 3-Oxodecanoyl-CoA → Acetyl-CoA + Octanoyl-CoA (n-C8:0CoA) in the cytosol. 3-ketoacyl-CoA thiolase, encoded by ECW_m2530 or ECW_m4145.
- Acetyl-CoA + Decanoyl-CoA (n-C10:0CoA) ⇌ Coenzyme A + 3-Oxododecanoyl-CoA in the cytosol. Acetyl-CoA C-acyltransferase (decanoyl-CoA) (r) (EC 2.3.1.9), encoded by ECW_m2530 or ECW_m4145.
- Nicotinamide adenine dinucleotide - reduced + H+ + 3-Oxododecanoyl-CoA ⇌ Nicotinamide adenine dinucleotide + (S)-3-Hydroxydodecanoyl-CoA in the cytosol. 3-hydroxyacyl-CoA dehydrogenase (3-oxododecanoyl-CoA) (EC 1.1.1.211, 1.1.1.35), encoded by ECW_m4146 or ECW_m2529.
- Nicotinamide adenine dinucleotide + (S)-3-Hydroxydodecanoyl-CoA → Nicotinamide adenine dinucleotide - reduced + H+ + 3-Oxododecanoyl-CoA in the cytosol. 3-hydroxyacyl-CoA dehydrogenase (3-oxododecanoyl-CoA) (EC 1.1.1.211, 1.1.1.35), encoded by ECW_m4146 or ECW_m2529.
- Coenzyme A + 3-Oxododecanoyl-CoA → Acetyl-CoA + Decanoyl-CoA (n-C10:0CoA) in the cytosol. 3-ketoacyl-CoA thiolase, encoded by ECW_m2530 or ECW_m4145.
- Acetyl-CoA + Dodecanoyl-CoA (n-C12:0CoA) ⇌ Coenzyme A + 3-Oxotetradecanoyl-CoA in the cytosol. Acetyl-CoA C-acyltransferase (dodecanoyl-CoA) (r) (EC 2.3.1.16, 2.3.1.9), encoded by ECW_m2530 or ECW_m4145.
- Nicotinamide adenine dinucleotide - reduced + H+ + 3-Oxotetradecanoyl-CoA ⇌ Nicotinamide adenine dinucleotide + (S)-3-Hydroxytetradecanoyl-CoA in the cytosol. 3-hydroxyacyl-CoA dehydrogenase (3-oxotetradecanoyl-CoA) (EC 1.1.1.211, 1.1.1.35), encoded by ECW_m4146 or ECW_m2529.
- Nicotinamide adenine dinucleotide + (S)-3-Hydroxytetradecanoyl-CoA → Nicotinamide adenine dinucleotide - reduced + H+ + 3-Oxotetradecanoyl-CoA in the cytosol. 3-hydroxyacyl-CoA dehydrogenase (3-oxotetradecanoyl-CoA) (EC 1.1.1.211, 1.1.1.35), encoded by ECW_m4146 or ECW_m2529.
- Coenzyme A + 3-Oxotetradecanoyl-CoA → Acetyl-CoA + Dodecanoyl-CoA (n-C12:0CoA) in the cytosol. 3-ketoacyl-CoA thiolase, encoded by ECW_m4145 or ECW_m2530.
- Acetyl-CoA + Tetradecanoyl-CoA (n-C14:0CoA) ⇌ Coenzyme A + 3-Oxohexadecanoyl-CoA in the cytosol. Acetyl-CoA C-acyltransferase (tetradecanoyl-CoA) (r) (EC 2.3.1.155, 2.3.1.16, 2.3.1.9), encoded by ECW_m2530 or ECW_m4145.
- Nicotinamide adenine dinucleotide - reduced + H+ + 3-Oxohexadecanoyl-CoA ⇌ Nicotinamide adenine dinucleotide + (S)-3-Hydroxyhexadecanoyl-CoA in the cytosol. 3-hydroxyacyl-CoA dehydrogenase (3-oxohexadecanoyl-CoA) (EC 1.1.1.211, 1.1.1.35), encoded by ECW_m4146 or ECW_m2529.
- Nicotinamide adenine dinucleotide + (S)-3-Hydroxyhexadecanoyl-CoA → Nicotinamide adenine dinucleotide - reduced + H+ + 3-Oxohexadecanoyl-CoA in the cytosol. 3-hydroxyacyl-CoA dehydrogenase (3-oxohexadecanoyl-CoA) (EC 1.1.1.211, 1.1.1.35), encoded by ECW_m4146 or ECW_m2529.
- Coenzyme A + 3-Oxohexadecanoyl-CoA → Acetyl-CoA + Tetradecanoyl-CoA (n-C14:0CoA) in the cytosol. 3-ketoacyl-CoA thiolase, encoded by ECW_m4145 or ECW_m2530.
- Coenzyme A + 3-Oxooctadecanoyl-CoA ⇌ Acetyl-CoA + Palmitoyl-CoA (n-C16:0CoA) in the cytosol. Acetyl-CoA acyltransferase (hexadecanoyl-CoA), (r), encoded by ECW_m2530 or ECW_m4145.
- Acetyl-CoA + ATP + Bicarbonate → ADP + Phosphate + Malonyl CoA + H+ in the cytosol. Acetyl-CoA carboxylase (EC 6.4.1.2), encoded by ECW_m0181 and ECW_m2505 and ECW_m3521 and ECW_m3522.
- Nicotinamide adenine dinucleotide - reduced + H+ + 3-Oxooctadecanoyl-CoA ⇌ Nicotinamide adenine dinucleotide + (S)-3-Hydroxyoctadecanoyl-CoA in the cytosol. 3-hydroxyacyl-CoA dehydrogenase (3-oxooctadecanoyl-CoA), peroxisomal (EC 1.1.1.35), encoded by ECW_m4146 or ECW_m2529.
- Nicotinamide adenine dinucleotide + (S)-3-Hydroxyoctadecanoyl-CoA → Nicotinamide adenine dinucleotide - reduced + H+ + 3-Oxooctadecanoyl-CoA in the cytosol. 3-hydroxyacyl-CoA dehydrogenase (3-oxooctadecanoyl-CoA) (EC 1.1.1.35), encoded by ECW_m4146 or ECW_m2529.
- Coenzyme A + 3-Oxooctadecanoyl-CoA → Acetyl-CoA + Palmitoyl-CoA (n-C16:0CoA) in the cytosol. Acetyl-CoA acyltransferase (hexadecanoyl-CoA), (r), encoded by ECW_m4145 or ECW_m2530.

Genes: ECW_m0241, ECW_m1202, ECW_m1199, deleted, ECW_m2530, ECW_m4145, ECW_m0181, ECW_m2505, ECW_m3521, ECW_m3522, ECW_m4146, ECW_m2529, ECW_m2512, ECW_m1203, ECW_m1200